One subsystem of output_orthofinder_from_UTI89 (PaulineGHG/aucomana), a genome-scale metabolic model of an organism or community that the file does not name: 3 reactions and 4 genes.

1. D-ribulose-5-phosphate 3-epimerase
   D-ribulose 5-phosphate ⇌ D-xylulose 5-phosphate  (cytosol)
   Genes: LF82_1920

2. transketolase II
   D-sedoheptulose 7-phosphate + D-glyceraldehyde 3-phosphate ⇌ D-ribose 5-phosphate + D-xylulose 5-phosphate  (cytosol)
   Genes: (LF82_2271) or (LF82_586) or (LF82_2270)

3. transketolase II
   D-erythrose 4-phosphate + D-xylulose 5-phosphate ⇌ β-D-fructofuranose 6-phosphate + D-glyceraldehyde 3-phosphate  (cytosol)
   Genes: (LF82_2271) or (LF82_586) or (LF82_2270)

Subsystem: pentose phosphate pathway (partial)